Phenylalanine metabolism in Streptococcus suis A7
Subsystem of Path2Models BMID000000142569, a genome-scale metabolic model of Streptococcus suis A7. It holds 6 reactions and 3 genes.
The model assigns no subsystems; reactions are grouped by the KEGG pathway of their KEGG reaction, so a group may be only a fragment of its pathway. Arrows are two-way because the pipeline did not curate directions.

reaction | equation | compartment | EC | gene rule | PMID
L-Phenylalanine:2-oxoglutarate aminotransferase | 2-oxoglutarate + L-phenylalanine <-> keto-phenylpyruvate + L-glutamate | intracellular | 2.6.1.1, 2.6.1.24, 2.6.1.42, 2.6.1.5, 2.6.1.57, 2.6.1.58, 2.6.1.60, 2.6.1.7, 2.6.1.9 | SSUA7_0761 | -
L-phenylalanine:NAD+ oxidoreductase (deaminating) | H2O + NAD(+) + L-phenylalanine <-> H(+) + NADH(2-) + NH4(+) + keto-phenylpyruvate | intracellular | 1.4.1.20, 1.4.1.9 | SSUA7_0761 | -
acetaldehyde:NAD+ oxidoreductase (CoA-acetylating) | H(+) + NADH(2-) + acetyl-CoA(4-) <-> CoA + acetaldehyde + NAD(+) | intracellular | 1.2.1.10 | SSUA7_0262 | -
2-phenylacetamide amidohydrolase | H(+) + H2O + 2-phenylacetamide <-> H(+) + NH4(+) + phenylacetate | intracellular | 3.5.1.4 | SSUA7_0284 | -
L-Phenylalanine:oxygen oxidoreductase (deaminating) | H2O + dioxygen + L-phenylalanine <-> NH4(+) + keto-phenylpyruvate + hydrogen peroxide | intracellular | 1.4.3.2 | SSUA7_0761 | -
L-phenylalanine:pyruvate aminotransferase | pyruvate + L-phenylalanine <-> keto-phenylpyruvate + L-alanine zwitterion | intracellular | 2.6.1.58 | SSUA7_0761 | -